Gut microbiome atlas model msp_0381: Caprolactam degradation
Organism: Alistipes senegalensis (metagenomic species pangenome msp_0381)
3 reactions.
The model file names no subsystems; reactions are grouped by the subsystem or pathway that their identifiers have in BiGG, VMH, KEGG or MetaCyc, so a group may be only a fragment of its pathway.

1. epsilon-Caprolactone lactonohydrolase (rxn02663), EC 3.1.1.17
   H2O + 2-Oxepanone -> H+ + 6-Hydroxyhexanoate  (cytosol)

2. N-cyclohexylformamide hydro-lyase (rxn04023), EC 4.2.1.103
   H+ + N-Cyclohexylformamide <-> H2O + Cyclohexyl isocyanide  (cytosol)

3. dicarboxylate acyl-coa dehydrogenase (c6:0) (rxn04752), EC 1.3.99.-
   FADH2 + 5-Carboxy-2-pentenoyl-CoA -> FAD + Adipyl-CoA  (cytosol)